418136.12 (emmamglass/Bacterial_Pathogens_GENRE_Database): Propanoate metabolism
Organism: Francisella tularensis subsp. tularensis WY96-3418
6 reactions and 7 genes.
The model file names no subsystems; reactions are grouped by the subsystem or pathway that their identifiers have in BiGG, VMH, KEGG or MetaCyc, so a group may be only a fragment of its pathway.
The model names genes by KEGG entries, such as achr:C2U31_11105. These are probably homologs, not this organism's own genes.

reaction | equation | compartment | EC | gene rule | PMID
rxn28091_c: ATP:propanoate phosphotransferase | Propionate + ATP <-> Propionyl phosphate + ADP | cytosol | 2.7.2.1, 2.7.2.15 | achr:C2U31_11105 or ftw:FTW_1991 | -
rxn28107_c: PTAALT-RXN | Phosphate + Propionyl-CoA <-> CoA + Propionyl phosphate | cytosol | 2.3.1.-, 2.3.1.222, 2.3.1.8 | ftu:FTT_1754 | -
rxn35418_c: ATP:propanoate adenyltransferase | ATP + Propionate -> Propionyladenylate + PPi | cytosol | 6.2.1.1, 6.2.1.17 | ftn:FTN_0730 or ftq:RO31_0870 | -
rxn35424_c: Propionyladenylate:Coa Propionyltransferase | CoA + Propionyladenylate <-> AMP + H+ + Propionyl-CoA | cytosol | 6.2.1.1, 6.2.1.17 | ftn:FTN_0730 or ftq:RO31_0870 | -
rxn26078_c: R02528 | NADPH + H+ + 2-Oxopropanal <-> Acetol + NADP | cytosol | 1.1.1.- | fto:X557_05080 | -
rxn33042_c: 1-Aminocyclopropane-1-Carboxylate Deaminase | 1-Aminocyclopropane-1-carboxylate + H2O <-> NH3 + 2-Oxobutyrate | cytosol | 3.5.99.7, 4.1.99.4- | ftw:FTW_1135 | -